SRR9219960.asm1 (Gibbons-Lab/2021_microbiome_course_data): Nucleotides
Organism: an organism or community that the file does not name
6 reactions and 4 genes.
The model file names no subsystems; reactions are grouped by the subsystem or pathway that their identifiers have in BiGG, VMH, KEGG or MetaCyc, so a group may be only a fragment of its pathway.

- DAMP + DATP <-> 2 DADP in the cytosol. Adenylate kinase (d form), encoded by k141_190_23.
- ADPglucose + H2O -> AMP + D-Glucose 1-phosphate + 2 H+ in the cytosol. ADPglucose diphosphatase (EC 3.6.1.13, 3.6.1.21, 3.6.1.9), encoded by k141_32_4.
- CMP + CTP <-> 2 CDP in the cytosol. Adenylate kinase, encoded by k141_190_23.
- CTP + DCMP <-> CDP + DCDP in the cytosol. Adenylate kinase, encoded by k141_190_23.
- ATP + DIDP; 2'-deoxyinosine-5'-diphosphate(3-) <-> ADP + DITP(4-) in the cytosol. Nucleoside-diphosphate kinase (ATP dIDP) (EC 2.7.4.6), encoded by k141_37_37.
- ATP + H+ + Sulfate -> Adenosine 5'-phosphosulfate + Diphosphate in the cytosol. Sulfate adenylyltransferase (EC 2.7.7.4), encoded by k141_98_67.

Genes: k141_190_23, k141_32_4, k141_37_37, k141_98_67